Citric Acid Cycle in Bacillus subtilis subsp. subtilis str. 168
Subsystem of FuL2_transposed_filled_constrained (YahyaFarooqi/AntiGEM), a genome-scale metabolic model of Bacillus subtilis subsp. subtilis str. 168. It holds 7 reactions and 12 genes.
The model file names no subsystems; reactions are grouped by the subsystem or pathway that their identifiers have in BiGG, VMH, KEGG or MetaCyc, so a group may be only a fragment of its pathway.

1. Aconitate hydratase (ACONT), EC 4.2.1.3
   Citrate -> Isocitrate  (cytosol)
   Genes: citB

2. Isocitrate dehydrogenase (NADP) (ICDHyr), EC 1.1.1.42
   Isocitrate + NADP+ -> 2-Oxoglutarate + CO2 + NADPH  (cytosol)
   Genes: icd

3. 2-Oxogluterate dehydrogenase (AKGDH), EC 1.2.1.52, 2.3.1.61, 1.8.1.4, 1.2.4.2
   2-Oxoglutarate + CoA + NAD+ -> CO2 + NADH + Succinyl-CoA  (cytosol)
   Genes: odhA and odhB and pdhD

4. Succinyl-CoA synthetase (ADP-forming) (SUCOAS), EC 6.2.1.5
   ADP + Phosphate + Succinyl-CoA -> ATP + CoA + Succinate  (cytosol)
   Genes: sucC and sucD

5. Succinate dehydrogenase (SUCD1), EC 1.3.5.1
   FAD + Succinate -> FADH2 + Fumarate  (cytosol)
   Genes: sdhC and sdhA and sdhB

6. Fumarase (FUM), EC 4.2.1.2
   Fumarate + H2O -> L-Malate  (cytosol)
   Genes: fumC

7. Malate dehydrogenase (MDH), EC 1.1.1.37, 1.1.1.299
   L-Malate + NAD+ -> H+ + NADH + Oxaloacetate  (cytosol)
   Genes: mdh

Genes: citB, odhA, odhB, pdhD, fumC, icd, mdh, sdhC, sdhA, sdhB, sucC, sucD